Cardiolipin Biosynthesis CL(a-13:0/a-25:0/i-18:0/i-20:0) (SMP0045164, PW046068)

Organism: Homo sapiens
Category: Disease

Description
Cardiolipin (CL) is an important component of the inner mitochondrial membrane where it constitutes about 20% of the total lipid composition. It is essential for the optimal function of numerous enzymes that are involved in mitochondrial energy metabolism. (Wikipedia) Cardiolipin biosynthesis occurs mainly in the mitochondria, but there also exists an alternative synthesis route for CDP-diacylglycerol that takes place in the endoplasmic reticulum. This second route may supplement this pathway. All membrane-localized enzymes are coloured dark green in the image. First, dihydroxyacetone phosphate (or glycerone phosphate) from glycolysis is used by the cytosolic enzyme glycerol-3-phosphate dehydrogenase [NAD(+)] to synthesize sn-glycerol 3-phosphate. Second, the mitochondrial outer membrane enzyme glycerol-3-phosphate acyltransferase esterifies an acyl-group to the sn-1 position of sn-glycerol 3-phosphate to form 1-acyl-sn-glycerol 3-phosphate (lysophosphatidic acid or LPA). Third, the enzyme 1-acyl-sn-glycerol-3-phosphate acyltransferase converts LPA into phosphatidic acid (PA or 1,2-diacyl-sn-glycerol 3-phosphate) by esterifying an acyl-group to the sn-2 position of the glycerol backbone. PA is then transferred to the inner mitochondrial membrane to continue cardiolipin synthesis. Fourth, magnesium-dependent phosphatidate cytidylyltransferase catalyzes the conversion of PA into CDP-diacylglycerol. Fifth, CDP-diacylglycerol--glycerol-3-phosphate 3-phosphatidyltransferase synthesizes phosphatidylglycerophosphate (PGP). Sixth, phosphatidylglycerophosphatase and protein-tyrosine phosphatase dephosphorylates PGP to form phosphatidylglycerol (PG). Last, cardiolipin synthase catalyzes the synthesis of cardiolipin by transferring a phosphatidyl group from a second CDP-diacylglycerol to PG. It requires a divalent metal cation cofactor. Newly synthesized cardiolipins undergo remodeling, a process carried out by the enzyme tafazzin. A mutated tafazzin gene disrupts this post-synthetic remodeling and causes Barth syndrome (BTHS), an X-linked human disease (PMID: 16973164). BTHS patients seem to lack acyl specificity and consequently, many potential cardiolipin species can exist (PMID: 16226238).

Proteins
Phosphatidate cytidylyltransferase 2 (CDS2, O95674); Cardiolipin synthase (CRLS1, Q9UJA2); CDP-diacylglycerol--glycerol-3-phosphate 3-phosphatidyltransferase, mitochondrial (PGS1, Q32NB8); Glycerol-3-phosphate acyltransferase 1, mitochondrial (GPAM, Q9HCL2); Glycerol-3-phosphate dehydrogenase [NAD(+)], cytoplasmic (GPD1, P21695); Phosphatidylglycerophosphatase and protein-tyrosine phosphatase 1 (PTPMT1, Q8WUK0); 1-acyl-sn-glycerol-3-phosphate acyltransferase epsilon (AGPAT5, Q9NUQ2)

Metabolites
Anteisopentacosanoyl-CoA; Anteisotridecanoyl-CoA; CDP-DG(a-13:0/a-25:0); CDP-DG(i-18:0/i-20:0); CL(a-13:0/a-25:0/i-18:0/i-20:0); Coenzyme A; Cytidine monophosphate; Cytidine triphosphate; Dihydroxyacetone phosphate; Glycerol 3-phosphate; Hydrogen Ion; LPA(a-13:0/0:0); NAD; NADH; PA(a-13:0/a-25:0); PG(a-13:0/a-25:0); PGP(a-13:0/a-25:0); Phosphate; Pyrophosphate; Water

Reactions
1. NADH + Dihydroxyacetone phosphate + Hydrogen Ion => NAD + Glycerol 3-phosphate; catalysed by Glycerol-3-phosphate dehydrogenase [NAD(+)], cytoplasmic (GPD1)
2. Anteisotridecanoyl-CoA + Glycerol 3-phosphate => Coenzyme A + LPA(a-13:0/0:0); catalysed by Glycerol-3-phosphate acyltransferase 1, mitochondrial (GPAM)
3. Anteisopentacosanoyl-CoA + LPA(a-13:0/0:0) => Coenzyme A + PA(a-13:0/a-25:0); catalysed by 1-acyl-sn-glycerol-3-phosphate acyltransferase epsilon (AGPAT5)
4. Cytidine triphosphate + PA(a-13:0/a-25:0) => CDP-DG(a-13:0/a-25:0) + Pyrophosphate; catalysed by Phosphatidate cytidylyltransferase 2 (CDS2); EC 2.7.7.41
5. CDP-DG(a-13:0/a-25:0) + Glycerol 3-phosphate => PGP(a-13:0/a-25:0) + Cytidine monophosphate; catalysed by CDP-diacylglycerol--glycerol-3-phosphate 3-phosphatidyltransferase, mitochondrial (PGS1); EC 2.7.8.5
6. PGP(a-13:0/a-25:0) + Water => PG(a-13:0/a-25:0) + Phosphate; catalysed by Phosphatidylglycerophosphatase and protein-tyrosine phosphatase 1 (PTPMT1)
7. PG(a-13:0/a-25:0) + CDP-DG(i-18:0/i-20:0) => Cytidine monophosphate + CL(a-13:0/a-25:0/i-18:0/i-20:0); catalysed by Cardiolipin synthase (CRLS1)

Linked pathways
Glycolysis via Dihydroxyacetone phosphate

References
PMID 16678169, PMID 21173190, PMID 22409430, PMID 18238778, PMID 16460752, PMID 24549054, PMID 7772607, PMID 14702039, PMID 17974005